Phosphatidylethanolamine Biosynthesis PE(20:0/16:1(9Z)) (SMP0015407, PW016279)

Organism: Homo sapiens
Category: Metabolic

Description
Phosphatidylethanolamines (PE) are a class of phospholipids that incorporate a phosphoric acid headgroup into a diacylglycerol backbone. They are the second most abundant phospholipid in eukaryotic cell membranes, and contrary to phosphatidylcholine, it is concentrated with phosphatidylserine in the cell membrane's inner leaflet. In Homo sapiens, there exist two phosphatidylethanolamine biosynthesis pathways. In the visualization, all enzymes that are dark green in colour are membrane-localized. The first pathway synthesizes phosphatidylethanolamine from ethanolamine via the Kennedy pathway. First, the cytosol-localized enzyme choline/ethanolamine kinase catalyzes the conversion of choline into phosphocholine. Second, choline-phosphate cytidylyltransferase, localized to the endoplasmic reticulum membrane, catalyzes the conversion of phosphocholine to CDP-choline. Last, choline/ethanolaminephosphotransferase catalyzes phosphatidylcholine biosynthesis from CDP-choline. It requires either magnesium or manganese ions as cofactors. Phosphatidylethanolamine is also synthesized from phosphatidylserine at the mitochondrial inner membrane by phosphatidylserine decarboxylase. Phosphatidylserine, itself, is synthesized using a base-exchange reaction with phosphatidylcholine. This reaction is catalyzed by phosphatidylserine synthase which is located in the endoplasmic reticulum membrane.

Reactions and transport
1. PC(20:0/16:1(9Z)) + L-Serine => Choline + PS(20:0/16:1(9Z)); catalysed by Phosphatidylserine synthase 1 (PTDSS1); EC 2.7.8.-
2. PS(20:0/16:1(9Z)) => PE(20:0/16:1(9Z)) + Carbon dioxide; catalysed by Phosphatidylserine decarboxylase proenzyme (PISD)
3. Ethanolamine + Adenosine triphosphate => Adenosine diphosphate + Hydrogen Ion + O-Phosphoethanolamine; catalysed by Choline kinase alpha (CHKA); EC 2.7.1.82
4. Cytidine triphosphate + O-Phosphoethanolamine => CDP-Ethanolamine + Pyrophosphate; catalysed by Ethanolamine-phosphate cytidylyltransferase (PCYT2); EC 2.7.7.14
5. CDP-Ethanolamine + DG(20:0/16:1(9Z)/0:0) => Cytidine monophosphate + PE(20:0/16:1(9Z)); catalysed by Choline/ethanolaminephosphotransferase 1 (CEPT1)

Linked pathways
Phosphatidylcholine Biosynthesis via PC(20:0/16:1(9Z))

Proteins
Phosphatidylserine synthase 1 (PTDSS1, P48651); Phosphatidylserine decarboxylase proenzyme (PISD, Q9UG56); Ethanolamine-phosphate cytidylyltransferase (PCYT2, Q99447); Choline/ethanolaminephosphotransferase 1 (CEPT1, Q9Y6K0); Choline kinase alpha (CHKA, P35790)

Metabolites
Adenosine diphosphate; Adenosine triphosphate; CDP-Ethanolamine; Carbon dioxide; Choline; Cytidine monophosphate; Cytidine triphosphate; DG(20:0/16:1(9Z)/0:0); Ethanolamine; Hydrogen Ion; L-Serine; O-Phosphoethanolamine; PC(20:0/16:1(9Z)); PE(20:0/16:1(9Z)); PS(20:0/16:1(9Z)); Pyrophosphate

References
PMID 22791820, PMID 10893425, PMID 19915674, PMID 1618328, PMID 16554811, PMID 15489334, PMID 9083101, PMID 14702039